One subsystem of lane122s000521_bin.2.p (franciscozorrilla/soil_auxo), a genome-scale metabolic model of an organism or community that the file does not name: 12 reactions and 9 genes.
The model file names no subsystems; reactions are grouped by the subsystem or pathway that their identifiers have in BiGG, VMH, KEGG or MetaCyc, so a group may be only a fragment of its pathway.

1. Murein D,D-carboxypeptidase (murein5p3p) (periplasm), EC 3.4.16.4
   H2O + Two linked disacharide pentapeptide and tripeptide murein units (uncrosslinked, middle of chain) => D-Alanine + Two linked disacharide tetrapeptide and tripeptide murein units (uncrosslinked, middle of chain)  (periplasm)
   Genes: NODE_1_length_999778_cov_11_915455_33 or NODE_1_length_999778_cov_11_915455_899 or NODE_3_length_467404_cov_12_136510_420

2. Murein L,D-carboxypeptidase (murein4p3p) (periplasm), EC 3.4.17.13
   H2O + Two linked disacharide tetrapeptide and tripeptide murein units (uncrosslinked, middle of chain) => D-Alanine + Two linked disacharide tripeptide murein units (uncrosslinked, middle of chain)  (periplasm)

3. Murein polymerizing transglycosylase
   2 Undecaprenyl-diphospho-N-acetylmuramoyl-(N-acetylglucosamine)-L-ala-D-glu-meso-2,6-diaminopimeloyl-D-ala-D-ala [cytosol] => 2 H+ [cytosol] + Two linked disacharide pentapeptide murein units (uncrosslinked, middle of chain) [periplasm] + 2 Undecaprenyl diphosphate [cytosol]
   Genes: NODE_13_length_162456_cov_11_902758_24 or NODE_1_length_999778_cov_11_915455_453 or NODE_2_length_593459_cov_11_790907_397 or NODE_4_length_347019_cov_11_498882_267 or NODE_6_length_288160_cov_12_578424_3 or (NODE_2_length_593459_cov_11_790907_397 and NODE_6_length_288160_cov_12_578424_3)

4. Murein crosslinking transpeptidase 1A:(A2pm->D-ala) (periplasm)
   Two linked disacharide pentapeptide murein units (uncrosslinked, middle of chain) => D-Alanine + Two disacharide linked murein units, pentapeptide crosslinked tetrapeptide (A2pm->D-ala) (middle of chain)  (periplasm)

5. Murein D,D-carboxypeptidase (murein5px4p) (periplasm), EC 3.4.16.4
   H2O + Two disacharide linked murein units, pentapeptide crosslinked tetrapeptide (A2pm->D-ala) (middle of chain) => D-Alanine + Two disacharide linked murein units, tetrapeptide corsslinked tetrapeptide (A2pm->D-ala) (middle of chain)  (periplasm)
   Genes: NODE_1_length_999778_cov_11_915455_33 or NODE_1_length_999778_cov_11_915455_899 or NODE_3_length_467404_cov_12_136510_420

6. Murein L,D-carboxypeptidase (murein5px4p) (periplasm), EC 3.4.17.13
   H2O + Two disacharide linked murein units, pentapeptide crosslinked tetrapeptide (A2pm->D-ala) (middle of chain) => D-Alanyl-D-alanine + Two disacharide linked murein units, tripeptide crosslinked tetrapeptide (A2pm->D-ala) (middle of chain)  (periplasm)

7. Murein crosslinking transpeptidase 1B:(A2pm->A2pm) (periplasm)
   Two linked disacharide pentapeptide murein units (uncrosslinked, middle of chain) => D-Alanyl-D-alanine + Two disacharide linked murein units, pentapeptide corsslinked tripeptide (A2pm->A2pm) (middle of chain)  (periplasm)

8. Murein D,D-carboxypeptidase (murein5p5p) (periplasm), EC 3.4.16.4
   H2O + Two linked disacharide pentapeptide murein units (uncrosslinked, middle of chain) => D-Alanine + Two linked disacharide pentapeptide and tetrapeptide murein units (uncrosslinked, middle of chain)  (periplasm)
   Genes: NODE_1_length_999778_cov_11_915455_33 or NODE_1_length_999778_cov_11_915455_899 or NODE_3_length_467404_cov_12_136510_420

9. Murein D,D-carboxypeptidase (murein5p4p) (periplasm), EC 3.4.16.4
   H2O + Two linked disacharide pentapeptide and tetrapeptide murein units (uncrosslinked, middle of chain) => D-Alanine + Two linked disacharide tetrapeptide murein units (uncrosslinked, middle of chain)  (periplasm)
   Genes: NODE_1_length_999778_cov_11_915455_33 or NODE_1_length_999778_cov_11_915455_899 or NODE_3_length_467404_cov_12_136510_420

10. Murein polymerizing transglycosylase 2 (three linked units)
   Two linked disacharide pentapeptide murein units (uncrosslinked, middle of chain) [periplasm] + Undecaprenyl-diphospho-N-acetylmuramoyl-(N-acetylglucosamine)-L-ala-D-glu-meso-2,6-diaminopimeloyl-D-ala-D-ala [cytosol] => H+ [cytosol] + Three linked disacharide pentapeptide murein units (uncrosslinked, middle of chain) [periplasm] + Undecaprenyl diphosphate [cytosol]
   Genes: NODE_2_length_593459_cov_11_790907_397 or NODE_3_length_467404_cov_12_136510_150 or NODE_6_length_288160_cov_12_578424_3 or (NODE_2_length_593459_cov_11_790907_397 and NODE_6_length_288160_cov_12_578424_3)

11. Murein crosslinking transpeptidase 1A:(A2pm->D-ala) (periplasm)
   Three linked disacharide pentapeptide murein units (uncrosslinked, middle of chain) => 2 D-Alanine + Three disacharide linked murein units (pentapeptide crosslinked tetrapeptide (A2pm->D-ala) tetrapeptide corsslinked tetrapeptide (A2pm->D-ala)) (middle of chain)  (periplasm)

12. Murein D,D-carboxypeptidase (murein5px4px4p) (periplasm), EC 3.4.16.4
   H2O + Three disacharide linked murein units (pentapeptide crosslinked tetrapeptide (A2pm->D-ala) tetrapeptide corsslinked tetrapeptide (A2pm->D-ala)) (middle of chain) => D-Alanine + Three disacharide linked murein units (tetrapeptide crosslinked tetrapeptide (A2pm->D-ala) & tetrapeptide corsslinked tetrapeptide (A2pm->D-ala)) (middle of chain)  (periplasm)
   Genes: NODE_1_length_999778_cov_11_915455_33 or NODE_1_length_999778_cov_11_915455_899 or NODE_3_length_467404_cov_12_136510_420

Genes: NODE_1_length_999778_cov_11_915455_33, NODE_1_length_999778_cov_11_915455_899, NODE_3_length_467404_cov_12_136510_420, NODE_13_length_162456_cov_11_902758_24, NODE_1_length_999778_cov_11_915455_453, NODE_2_length_593459_cov_11_790907_397, NODE_4_length_347019_cov_11_498882_267, NODE_6_length_288160_cov_12_578424_3, NODE_3_length_467404_cov_12_136510_150

Subsystem: Murein Biosynthesis